KBase model GCF_000023205.1: beta-Alanine metabolism
Organism: Micrococcus luteus NCTC 2665
5 reactions and 12 genes.
The model file names no subsystems; reactions are grouped by the subsystem or pathway that their identifiers have in BiGG, VMH, KEGG or MetaCyc, so a group may be only a fragment of its pathway.

reaction | equation | compartment | EC | gene rule | PMID
3-Oxopropanoate:NAD+ oxidoreductase (decarboxylating, CoA-acetylating) | NAD + CoA + 3-Oxopropanoate ⇌ NADH + CO2 + Acetyl-CoA | cytosol | 1.2.1.18, 1.2.1.27 | MLUT_RS12985 and MLUT_RS12255 | -
3-Hydroxypropionyl-CoA hydro-lyase | 3-Hydroxypropanoyl-CoA ⇌ H2O + Acrylyl-CoA | cytosol | 4.2.1.116, 4.2.1.17 | MLUT_RS21250 and MLUT_RS21550 and MLUT_RS17995 and MLUT_RS21565 and MLUT_RS12975 | -
L-aspartate 1-carboxy-lyase (beta-alanine-forming) | L-Aspartate + H+ → CO2 + beta-Alanine | cytosol | 4.1.1.11, 4.1.1.15 | MLUT_RS21585 | -
3-aminopropanal:NAD+ oxidoreductase | NADH + 2 H+ + beta-Alanine ⇌ H2O + NAD + 3-Aminopropanal | cytosol | 1.2.1.-, 1.2.1.19, 1.2.1.3 | MLUT_RS22175 and MLUT_RS21985 and MLUT_RS12090 | -
(R)-Pantoate:beta-alanine ligase (AMP-forming) | ATP + beta-Alanine + Pantoate → PPi + AMP + 2 H+ + PAN | cytosol | 6.3.2.1 | MLUT_RS12285 | -

Genes: MLUT_RS12985, MLUT_RS12255, MLUT_RS21250, MLUT_RS21550, MLUT_RS17995, MLUT_RS21565, MLUT_RS12975, MLUT_RS21585, MLUT_RS22175, MLUT_RS21985, MLUT_RS12090, MLUT_RS12285